beta-1,4-D-mannosyl-N-acetyl-D-glucosamine degradation in Bacteroides caccae
Subsystem of Generated by homology with MetaCyc database (JunGeng/Microbiota-D3), a genome-scale metabolic model of Bacteroides caccae. It holds 3 reactions and 3 genes.

reaction | equation | compartment | EC | gene rule | PMID
beta-1,4-D-mannosyl-N-acetyl-D-glucosamine phosphorylase | 4-O-beta-D-mannopyranosyl-N-acetyl-D-glucosamine + phosphate <-> alpha-D-mannose 1-phosphate + N-Acetyl-D-glucosamine | system | 2.4.1.320 | WP_005681191.1 | -
phosphomannomutase;phosphomannose mutase | alpha-D-mannose 1-phosphate <-> D-mannose-6-phosphate | system | 5.4.2.8 | WP_005677088.1 | -
phosphomannose isomerase;mannose-6-phosphate isomerase | D-mannose-6-phosphate <-> beta-D-fructofuranose 6-phosphate | system | 5.3.1.8 | WP_005676294.1 | -